Transport in Homo sapiens (part 5 of 5)
Subsystem of Results_IEM_Recon3DStar (opencobra/COBRA.papers), a genome-scale metabolic model of Homo sapiens. It holds 1044 reactions.

819. Exchange of Spermidine (from[e] tourine) (EX_spmd_tr_[u])
   Spermidine [d] ⇌ Spermidine [compartment u]

820. Exchange of Thiamin (from[e] tourine) (EX_thm_tr_[u])
   Thiamin [d] ⇌ Thiamin [compartment u]

821. Exchange of L-Tryptophan (from[e] tourine) (EX_trp_L_tr_[u])
   L-Tryptophan [d] ⇌ L-Tryptophan [compartment u]

822. Exchange of Uracil (from[e] tourine) (EX_ura_tr_[u])
   Uracil [d] ⇌ Uracil [compartment u]

823. Exchange of Xanthine (from[e] tourine) (EX_xan_tr_[u])
   Xanthine [d] ⇌ Xanthine [compartment u]

824. Exchange of D-Xylose (from[e] tourine) (EX_xyl_D_tr_[u])
   D-Xylose [d] ⇌ D-Xylose [compartment u]

825. Exchange of Pyridoxine (from[e] tourine) (EX_pydxn_tr_[u])
   Pyridoxine [d] ⇌ Pyridoxine [compartment u]

826. Exchange of Pyridoxal (from[e] tourine) (EX_pydx_tr_[u])
   Pyridoxal [d] ⇌ Pyridoxal [compartment u]

827. Exchange of Pyridoxamine (from[e] tourine) (EX_pydam_tr_[u])
   Pyridoxamine [d] ⇌ Pyridoxamine [compartment u]

828. Exchange of 4-Hydroxybenzoate (from[e] tourine) (EX_4hbz_tr_[u])
   4-Hydroxybenzoate [d] ⇌ 4-Hydroxybenzoate [compartment u]

829. Exchange of 34Dhpha (from[e] tourine) (EX_34dhpha_tr_[u])
   3-4-Dihydroxyphenylacetate [d] ⇌ 3-4-Dihydroxyphenylacetate [compartment u]

830. Exchange of Propionate (from[e] tourine) (EX_ppa_tr_[u])
   Propionate (n-C3:0) [d] ⇌ Propionate (n-C3:0) [compartment u]

831. Exchange of L-Arabinose (from[e] tourine) (EX_arab_L_tr_[u])
   L-Arabinose [d] ⇌ L-Arabinose [compartment u]

832. Exchange of D-Glucosamine (from[e] tourine) (EX_gam_tr_[u])
   D-Glucosamine [d] ⇌ D-Glucosamine [compartment u]

833. Exchange of Pyruvate (from[e] tourine) (EX_pyr_tr_[u])
   Pyruvate [d] ⇌ Pyruvate [compartment u]

834. Exchange of Trehalose (from[e] tourine) (EX_tre_tr_[u])
   Trehalose [d] ⇌ Trehalose [compartment u]

835. Exchange of Biotin (from[e] tourine) (EX_btn_tr_[u])
   Biotin [d] ⇌ Biotin [compartment u]

836. Exchange of Lactose (from[e] tourine) (EX_lcts_tr_[u])
   Lactose C12H22O11 [d] ⇌ Lactose C12H22O11 [compartment u]

837. Exchange of Adenine (from[e] tourine) (EX_ade_tr_[u])
   Adenine [d] ⇌ Adenine [compartment u]

838. Exchange of Ethanol (from[e] tourine) (EX_etoh_tr_[u])
   Ethanol [d] ⇌ Ethanol [compartment u]

839. Exchange of Acetaldehyde (from[e] tourine) (EX_acald_tr_[u])
   Acetaldehyde [d] ⇌ Acetaldehyde [compartment u]

840. Exchange of Sucrose (from[e] tourine) (EX_sucr_tr_[u])
   Sucrose C12H22O11 [d] ⇌ Sucrose C12H22O11 [compartment u]

841. Exchange of Heme (from[e] tourine) (EX_pheme_tr_[u])
   Protoheme C34H30FeN4O4 [d] ⇌ Protoheme C34H30FeN4O4 [compartment u]

842. Exchange of Menaquinone 8 (from[e] tourine) (EX_mqn8_tr_[u])
   mqn8 [d] ⇌ mqn8 [compartment u]

843. Exchange of Guanine (from[e] tourine) (EX_gua_tr_[u])
   Guanine [d] ⇌ Guanine [compartment u]

844. Exchange of 4-Aminobutanoate (from[e] tourine) (EX_4abut_tr_[u])
   4-Aminobutanoate [d] ⇌ 4-Aminobutanoate [compartment u]

845. Exchange of Taurine (from[e] tourine) (EX_taur_tr_[u])
   Taurine C2H7NO3S [d] ⇌ Taurine C2H7NO3S [compartment u]

846. Exchange of Phenylpyruvate (from[e] tourine) (EX_phpyr_tr_[u])
   Phenylpyruvate [d] ⇌ Phenylpyruvate [compartment u]

847. Exchange of Tyramine (from[e] tourine) (EX_tym_tr_[u])
   Tyramine [d] ⇌ Tyramine [compartment u]

848. 2-Hydroxyphenylacetate (from[e] tourine) (EX_2hyoxplac_tr_[u])
   2-Hydroxyphenylacetate [d] ⇌ 2-Hydroxyphenylacetate [compartment u]

849. Exchange of Lanosterol (from[e] tourine) (EX_lanost_tr_[u])
   Lanosterol C30H50O [d] ⇌ Lanosterol C30H50O [compartment u]

850. Exchange of 3-Methoxy-4-Hydroxymandelate (from[e] tourine) (EX_3mox4hoxm_tr_[u])
   3-Methoxy-4-hydroxymandelate [d] ⇌ 3-Methoxy-4-hydroxymandelate [compartment u]

851. Exchange of Glyoxylate (from[e] tourine) (EX_glx_tr_[u])
   Glyoxylate [d] ⇌ Glyoxylate [compartment u]

852. Exchange of 2-Methylbutyrylglycine (from[e] tourine) (EX_CE4970_tr_[u])
   2-methylbutyrylglycine [d] ⇌ 2-methylbutyrylglycine [compartment u]

853. Exchange of 3-Methyl-Crotonyl-Glycine (from[e] tourine) (EX_CE2026_tr_[u])
   3-methylcrotonoylglycine [d] ⇌ 3-methylcrotonoylglycine [compartment u]

854. Exchange of Isovalerylglycine (from[e] tourine) (EX_CE4968_tr_[u])
   Isovalerylglycine [d] ⇌ Isovalerylglycine [compartment u]

855. Exchange of N-Acetyl-Tyrosine (from[e] tourine) (EX_actyr_tr_[u])
   N-Acetyl-Tyrosine [d] ⇌ N-Acetyl-Tyrosine [compartment u]

856. Exchange of Succinylacetone (from[e] tourine) (EX_sucaceto_tr_[u])
   Succinylacetone [d] ⇌ Succinylacetone [compartment u]

857. Exchange of Vanil-Lactate (from[e] tourine) (EX_vanillac_tr_[u])
   Vanil-Lactate [d] ⇌ Vanil-Lactate [compartment u]

858. Exchange of Acetyl-Vanilalanine (from[e] tourine) (EX_nacvanala_tr_[u])
   N-Acetylvanilalanine [d] ⇌ N-Acetylvanilalanine [compartment u]

859. Exchange of 2-Hydroxy-3-Methyl-Valerate (from[e] tourine) (EX_2h3mv_tr_[u])
   2-Hydroxy-3-Methyl-Valerate [d] ⇌ 2-Hydroxy-3-Methyl-Valerate [compartment u]

860. Exchange of 2-Hydroxy-Isovalerate (from[e] tourine) (EX_2hiv_tr_[u])
   2-Hydroxy-Isovalerate [d] ⇌ 2-Hydroxy-Isovalerate [compartment u]

861. Exchange of 2-Methyl-3-Hydroxy-Butyrate (from[e] tourine) (EX_2m3hbu_tr_[u])
   2-Methyl-3-Hydroxy-Butyrate [d] ⇌ 2-Methyl-3-Hydroxy-Butyrate [compartment u]

862. Exchange of 2-Methyl-3-Hydroxy-Valerate (from[e] tourine) (EX_2m3hvac_tr_[u])
   2-Methyl-3-Hydroxy-Valerate [d] ⇌ 2-Methyl-3-Hydroxy-Valerate [compartment u]

863. Exchange of 3-Hydroxy-3-Methyl-Glutarate (from[e] tourine) (EX_3h3mglt_tr_[u])
   3-Hydroxy-3-Methyl-Glutarate [d] ⇌ 3-Hydroxy-3-Methyl-Glutarate [compartment u]

864. Exchange of 3-Methyl-Glutaconate (from[e] tourine) (EX_3mglutac_tr_[u])
   3-Methyl-Glutaconate [d] ⇌ 3-Methyl-Glutaconate [compartment u]

865. Exchange of 3-Methyl-Glutarate (from[e] tourine) (EX_3mglutr_tr_[u])
   3-Methyl-Glutarate [d] ⇌ 3-Methyl-Glutarate [compartment u]

866. Exchange of Propionyl-Glycine (from[e] tourine) (EX_ppiogly_tr_[u])
   Propionyl-Glycine [d] ⇌ Propionyl-Glycine [compartment u]

867. Exchange of Mevalonate-Lactone (from[e] tourine) (EX_mvlac_tr_[u])
   Mevalonate-Lactone [d] ⇌ Mevalonate-Lactone [compartment u]

868. Exchange of Tiglylglycine (from[e] tourine) (EX_tiggly_tr_[u])
   Tiglyl Glycine [d] ⇌ Tiglyl Glycine [compartment u]

869. Excahnge of 3-Hydroxy-Glutarate (from[e] tourine) (EX_3ohglutac_tr_[u])
   3-Hydroxy-Glutarate [d] ⇌ 3-Hydroxy-Glutarate [compartment u]

870. Exchange of Glutaconate (from[e] tourine) (EX_glutcon_tr_[u])
   Glutaconate [d] ⇌ Glutaconate [compartment u]

871. Exchange of 3-Hydroxy-Isovalerate (from[e] tourine) (EX_3hivac_tr_[u])
   3-Hydroxyisovaleric Acid [d] ⇌ 3-Hydroxyisovaleric Acid [compartment u]

872. Exchange of 3-Hydroxy-Adipate (from[e] tourine) (EX_3hadpac_tr_[u])
   3-Hydroxy-Adipate [d] ⇌ 3-Hydroxy-Adipate [compartment u]

873. Exchange of 3-Hydroxy-Sebacic Acid (from[e] tourine) (EX_3ohsebac_tr_[u])
   3-Hydroxy-Sebacic Acid [d] ⇌ 3-Hydroxy-Sebacic Acid [compartment u]

874. Exchange of 3-Hydoxy-Suberic Acid (from[e] tourine) (EX_3ohsubac_tr_[u])
   3-Hydoxy-Suberic Acid [d] ⇌ 3-Hydoxy-Suberic Acid [compartment u]

875. Exchange of 5-Hydroxy-Hexanoate (from[e] tourine) (EX_5ohhexa_tr_[u])
   5-Hydroxyhexanoic Acid [d] ⇌ 5-Hydroxyhexanoic Acid [compartment u]

876. Exchange of 7-Hydroxy-Octanoate (from[e] tourine) (EX_7ohocata_tr_[u])
   7-Hydroxy-Octanoate [d] ⇌ 7-Hydroxy-Octanoate [compartment u]

877. Exchange of Ethylmalonic Acid (from[e] tourine) (EX_ethmalac_tr_[u])
   Ethylmalonic Acid [d] ⇌ Ethylmalonic Acid [compartment u]

878. Exchange of Hexanoyl-Glycine (from[e] tourine) (EX_hexgly_tr_[u])
   Hexanoyl-Glycine [d] ⇌ Hexanoyl-Glycine [compartment u]

879. Exchange of Methyl-Succinate (from[e] tourine) (EX_methsucc_tr_[u])
   Methyl-Succinate [d] ⇌ Methyl-Succinate [compartment u]

880. Exchange of Suberyl-Glycine (from[e] tourine) (EX_subgly_tr_[u])
   Suberyl-Glycine [d] ⇌ Suberyl-Glycine [compartment u]

881. Exchange of 4-Hydroxy-Butyrate (from[e] tourine) (EX_4ohbut_tr_[u])
   4-Hydroxy-Butyrate [d] ⇌ 4-Hydroxy-Butyrate [compartment u]

882. Exchange of 7Z, 10Z-Hexadecadienoic Acid (from[e] tourine) (EX_thexdd_tr_[u])
   7Z,10Z-Hexadecadienoic Acid [d] ⇌ 7Z,10Z-Hexadecadienoic Acid [compartment u]

883. Exchange of 7, 10, 13-Hexadecatrienoic Acid (from[e] tourine) (EX_hexdtr_tr_[u])
   (Z,Z,Z)-7,10,13-Hexadecatrienoic Acid [d] ⇌ (Z,Z,Z)-7,10,13-Hexadecatrienoic Acid [compartment u]

884. Exchange of Trans-Delta-2-Heptadecanoic Acid (from[e] tourine) (EX_hpdece_tr_[u])
   Trans-Delta-2-Heptadecanoic Acid [d] ⇌ Trans-Delta-2-Heptadecanoic Acid [compartment u]

885. Exchange of Trans, Cis, Cis-2, 11, 14-Eicosatrienoic Acid (from[e] tourine) (EX_eic21114tr_tr_[u])
   Trans,Cis,Cis-2,11,14-Eicosatrienoic Acid [d] ⇌ Trans,Cis,Cis-2,11,14-Eicosatrienoic Acid [compartment u]

886. Exchange of 5, 8, 11, 14, 17-Eicosapentenoic Acid (from[e] tourine) (EX_5eipenc_tr_[u])
   5,8,11,14,17-Eicosapentenoic Acid [d] ⇌ 5,8,11,14,17-Eicosapentenoic Acid [compartment u]

887. Exchange of Isobutyrylglycine (from[e] tourine) (EX_CE4969_tr_[u])
   Isobutyrylglycine [d] ⇌ Isobutyrylglycine [compartment u]

888. Exchange of N-Acetyl-L-Cysteine (from[e] tourine) (EX_CE1310_tr_[u])
   N-acetyl-L-cysteine [d] ⇌ N-acetyl-L-cysteine [compartment u]

889. Exchange of Agmatinium (from[e] tourine) (EX_agm_tr_[u])
   Agmatine [d] ⇌ Agmatine [compartment u]

890. Exchange of Trans-4-Coumarate (from[e] tourine) (EX_T4hcinnm_tr_[u])
   Trans 4 Hydroxycinnamate C9H7O3 [d] ⇌ Trans 4 Hydroxycinnamate C9H7O3 [compartment u]

891. Exchange of Succinic Semialdehyde (from[e] tourine) (EX_sucsal_tr_[u])
   Succinic semialdehyde [d] ⇌ Succinic semialdehyde [compartment u]

892. Exchange of Succinic Semialdehyde (from[e] tourine) (EX_egme_tr_[u])
   Ecgonine methyl ester [d] ⇌ Ecgonine methyl ester [compartment u]

893. Exchange of 12 Hydroxy Arachidonic Acid (from[e] tourine) (EX_12harachd_tr_[u])
   12 hydroxy arachidonic acid [d] ⇌ 12 hydroxy arachidonic acid [compartment u]

894. Exchange of 18 Hydroxy Arachidonic Acid (from[e] tourine) (EX_18harachd_tr_[u])
   18 hydroxy arachidonic acid [d] ⇌ 18 hydroxy arachidonic acid [compartment u]

895. Exchange of Squalene (from[e] tourine) (EX_sql_tr_[u])
   Squalene C30H50 [d] ⇌ Squalene C30H50 [compartment u]

896. Exchange of Ornithine (from[e] tourine) (EX_orn_D_tr_[u])
   D-Ornithine [d] ⇌ D-Ornithine [compartment u]

897. Exchange of 5-Guanidino-2-Oxopentanoic Acid (from[e] tourine) (EX_5g2oxpt_tr_[u])
   2-Oxoarginine [d] ⇌ 2-Oxoarginine [compartment u]

898. Exchange of Androst-4-Ene-3, 17-Dione (from[e] tourine) (EX_andrstndn_tr_[u])
   Androst-4-ene-3,17-dione [d] ⇌ Androst-4-ene-3,17-dione [compartment u]

899. Exchange of 3Beta-Hydroxyandrost-5-En-17-One (from[e] tourine) (EX_dhea_tr_[u])
   Dehydroepiandrosterone [d] ⇌ Dehydroepiandrosterone [compartment u]

900. Exchange of 16Alpha-Hydroxydehydroepiandrosterone (from[e] tourine) (EX_eandrstrn_tr_[u])
   16alpha-hydroxydehydroepiandrosterone [d] ⇌ 16alpha-hydroxydehydroepiandrosterone [compartment u]

901. Exchange of 5Alpha-Androstane-3, 17-Dione (from[e] tourine) (EX_andrstandn_tr_[u])
   5alpha-androstane-3,17-dione [d] ⇌ 5alpha-androstane-3,17-dione [compartment u]

902. Exchange of 5Alpha-Androstane-3Alpha, 17Beta-Diol (from[e] tourine) (EX_CE2209_tr_[u])
   5alpha-androstane-3alpha,17beta-diol [d] ⇌ 5alpha-androstane-3alpha,17beta-diol [compartment u]

903. Exchange of Estrone (from[e] tourine) (EX_estrone_tr_[u])
   Estrone cytosol [d] ⇌ Estrone cytosol [compartment u]

904. Exchange of 2-Hydroxyestrone (from[e] tourine) (EX_C05298_tr_[u])
   2-Hydroxyestrone [d] ⇌ 2-Hydroxyestrone [compartment u]

905. Exchange of 2-Hydroxyestradiol-17Beta (from[e] tourine) (EX_C05301_tr_[u])
   2-Hydroxyestradiol-17beta [d] ⇌ 2-Hydroxyestradiol-17beta [compartment u]

906. Exchange of 2-Methoxyestrone (from[e] tourine) (EX_C05299_tr_[u])
   2-Methoxyestrone [d] ⇌ 2-Methoxyestrone [compartment u]

907. Exchange of 2-Methoxyestradiol-17Beta (from[e] tourine) (EX_C05302_tr_[u])
   2-Methoxyestradiol-17beta [d] ⇌ 2-Methoxyestradiol-17beta [compartment u]

908. Exchange of 11-Deoxycortisol (from[e] tourine) (EX_11docrtsl_tr_[u])
   11docrtsl c [d] ⇌ 11docrtsl c [compartment u]

909. Exchange of 11-Deoxycorticosterone (from[e] tourine) (EX_11docrtstrn_tr_[u])
   11-Deoxycorticosterone [d] ⇌ 11-Deoxycorticosterone [compartment u]

910. Exchange of Pregnenolone (from[e] tourine) (EX_prgnlone_tr_[u])
   Prgnlone c [d] ⇌ Prgnlone c [compartment u]

911. Exchange of Cholesterol-Ester-Palm (from[e] tourine) (EX_HC02020_tr_[u])
   Cholesterol-ester-palm [d] ⇌ Cholesterol-ester-palm [compartment u]

912. Exchange of Pregnenolone Sulfate (from[e] tourine) (EX_prgnlones_tr_[u])
   Pregnenolone sulfate [d] ⇌ Pregnenolone sulfate [compartment u]

913. Exchange of (24S)-24-Hydroxycholesterol (from[e] tourine) (EX_xol24oh_tr_[u])
   24-Hydroxycholesterol [d] ⇌ 24-Hydroxycholesterol [compartment u]

914. Exchange of 26-Hydroxycholesterol (from[e] tourine) (EX_xol27oh_tr_[u])
   27-Hydroxycholesterol [d] ⇌ 27-Hydroxycholesterol [compartment u]

915. Exchange of 25-Hydroxycholesterol (from[e] tourine) (EX_xol25oh_tr_[u])
   25-Hydroxycholesterol [d] ⇌ 25-Hydroxycholesterol [compartment u]

916. Exchange of Desmosterol (from[e] tourine) (EX_dsmsterol_tr_[u])
   Desmosterol; 3beta-cholesta-5,24-dien-3-ol [d] ⇌ Desmosterol; 3beta-cholesta-5,24-dien-3-ol [compartment u]

917. Exchange of Cholesterol Sulfate (from[e] tourine) (EX_chsterols_tr_[u])
   Cholesterol sulfate [d] ⇌ Cholesterol sulfate [compartment u]

918. Exchange of 3-Iodo-L-Tyrosine (from[e] tourine) (EX_3ityr_L_tr_[u])
   3-Iodo-L-tyrosine [d] ⇌ 3-Iodo-L-tyrosine [compartment u]

919. Exchange of 3, 5-Diiodo-L-Tyrosine (from[e] tourine) (EX_35diotyr_tr_[u])
   3,5-Diiodo-L-tyrosine [d] ⇌ 3,5-Diiodo-L-tyrosine [compartment u]

920. Exchange of 13-Cis-Retinoate (from[e] tourine) (EX_13_cis_retn_tr_[u])
   13-cis-retinoate [d] ⇌ 13-cis-retinoate [compartment u]

921. Exchange of 9-Cis-Retinoate (from[e] tourine) (EX_CE1617_tr_[u])
   9-cis-retinoate [d] ⇌ 9-cis-retinoate [compartment u]

922. Exchange of 3,4-Dihydroxymandelate (from[e] tourine) (EX_34dhoxmand_tr_[u])
   3,4-Dihydroxymandelate [d] ⇌ 3,4-Dihydroxymandelate [compartment u]

923. Exchange of Formyl-N-Acetyl-5-Methoxykynurenamine (from[e] tourine) (EX_fna5moxam_tr_[u])
   Formyl-N-acetyl-5-methoxykynurenamine [d] ⇌ Formyl-N-acetyl-5-methoxykynurenamine [compartment u]

924. Exchange of (+-)-5-Hydroxy-6E,8Z,11Z,14Z,17Z-Eicosapentaenoic Acid (from[e] tourine) (EX_CE7085_tr_[u])
   5-HEPE; 5-hydroxyeicosapentaenoate [d] ⇌ 5-HEPE; 5-hydroxyeicosapentaenoate [compartment u]

925. Exchange of 5,15-Dihydroxyeicosatetraenoic Acid (from[e] tourine) (EX_CE7096_tr_[u])
   5,15-DiHETE [d] ⇌ 5,15-DiHETE [compartment u]

926. Exchange of 15-Deoxy-Prostaglandin J2 (from[e] tourine) (EX_CE4877_tr_[u])
   15-deoxy-prostaglandin J2 [d] ⇌ 15-deoxy-prostaglandin J2 [compartment u]

927. Exchange of 11-Dehydrothromboxane B2 (from[e] tourine) (EX_CE1447_tr_[u])
   11-dehydrothromboxane B2 [d] ⇌ 11-dehydrothromboxane B2 [compartment u]

928. Exchange of Homocysteine Thiolactone (from[e] tourine) (EX_CE1401_tr_[u])
   Homocysteine thiolactone [d] ⇌ Homocysteine thiolactone [compartment u]

929. Exchange of Gamma-L-Glutamyl-L-Cysteine (from[e] tourine) (EX_glucys_tr_[u])
   Gamma-L-Glutamyl-L-cysteine [d] ⇌ Gamma-L-Glutamyl-L-cysteine [compartment u]

930. Exchange of N(8)-Acetylspermidine (from[e] tourine) (EX_n8aspmd_tr_[u])
   N8-Acetylspermidine [d] ⇌ N8-Acetylspermidine [compartment u]

931. Exchange of 5-Methoxytryptophol (from[e] tourine) (EX_CE6205_tr_[u])
   5-methoxytryptophol [d] ⇌ 5-methoxytryptophol [compartment u]

932. Exchange of Melatonine (from[e] tourine) (EX_melatn_tr_[u])
   Melatn c [d] ⇌ Melatn c [compartment u]

933. Exchange of 6-Hydroxymelatonin (from[e] tourine) (EX_6hoxmelatn_tr_[u])
   6hoxmelatn c [d] ⇌ 6hoxmelatn c [compartment u]

934. Exchange of Tryptamine (from[e] tourine) (EX_trypta_tr_[u])
   Tryptamine cytosol [d] ⇌ Tryptamine cytosol [compartment u]

935. Exchange of Picolinic Acid (from[e] tourine) (EX_C10164_tr_[u])
   Picolinic acid; pyridine-2-carboxylic acid [d] ⇌ Picolinic acid; pyridine-2-carboxylic acid [compartment u]

936. Exchange of N-Methylsalsolinol (from[e] tourine) (EX_CE4890_tr_[u])
   N-methylsalsolinol [d] ⇌ N-methylsalsolinol [compartment u]

937. Exchange of (-)-Salsolinol (from[e] tourine) (EX_C09642_tr_[u])
   (-)-Salsolinol [d] ⇌ (-)-Salsolinol [compartment u]

938. Exchange of Uroporphyrin I (from[e] tourine) (EX_C05767_tr_[u])
   Uroporphyrin I [d] ⇌ Uroporphyrin I [compartment u]

939. Exchange of Coproporphyrin Iii (from[e] tourine) (EX_C05770_tr_[u])
   Coproporphyrin Iii [d] ⇌ Coproporphyrin Iii [compartment u]

940. Exchange of N(Tele)-Methylhistaminium (from[e] tourine) (EX_mhista_tr_[u])
   N-Methylhistamine [d] ⇌ N-Methylhistamine [compartment u]

941. Exchange of Porphobilinogen (from[e] tourine) (EX_ppbng_tr_[u])
   Porphobilinogen [d] ⇌ Porphobilinogen [compartment u]

942. Exchange of Trimethylenediaminium (from[e] tourine) (EX_13dampp_tr_[u])
   1 3 Diaminopropane C3H12N2 [d] ⇌ 1 3 Diaminopropane C3H12N2 [compartment u]

943. Exchange of Methylammonium (from[e] tourine) (EX_mma_tr_[u])
   Methylamine [d] ⇌ Methylamine [compartment u]

944. Exchange of (R)-Propane-1,2-Diol (from[e] tourine) (EX_12ppd_R_tr_[u])
   12ppd_R [d] ⇌ 12ppd_R [compartment u]

945. Exchange of S-Adenosylmethioninamine (from[e] tourine) (EX_ametam_tr_[u])
   S-Adenosylmethioninamine [d] ⇌ S-Adenosylmethioninamine [compartment u]

946. Exchange of L-Xylulose (from[e] tourine) (EX_xylu_L_tr_[u])
   L-Xylulose [d] ⇌ L-Xylulose [compartment u]

947. Exchange of Xylu_D (from[e] tourine) (EX_xylu_D_tr_[u])
   D-Xylulose [d] ⇌ D-Xylulose [compartment u]

948. Exchange of Malonic Dialdehyde (from[e] tourine) (EX_CE0737_tr_[u])
   Malonic dialdehyde [d] ⇌ Malonic dialdehyde [compartment u]

949. Exchange of Sphingosine (from[e] tourine) (EX_sphings_tr_[u])
   Sphingosine cytosol [d] ⇌ Sphingosine cytosol [compartment u]

950. Exchange of Trans-Hexadec-2-Enoyl Carnitine (from[e] tourine) (EX_hdd2crn_tr_[u])
   Trans-Hexadec-2-enoyl carnitine [d] ⇌ Trans-Hexadec-2-enoyl carnitine [compartment u]

951. Exchange of Imidazol-4-Ylacetate (from[e] tourine) (EX_im4ac_tr_[u])
   Imidazole-4-acetate [d] ⇌ Imidazole-4-acetate [compartment u]

952. Exchange of 5-Hydroxytryptophol (from[e] tourine) (EX_CE1918_tr_[u])
   5-hydroxytryptophol [d] ⇌ 5-hydroxytryptophol [compartment u]

953. Exchange of 5,10-Methylenetetrahydrofolate (from[e] tourine) (EX_mlthf_tr_[u])
   5,10-Methylenetetrahydrofolate [d] ⇌ 5,10-Methylenetetrahydrofolate [compartment u]

954. Exchange of Protoporphyrin (from[e] tourine) (EX_ppp9_tr_[u])
   Protoporphyrin [d] ⇌ Protoporphyrin [compartment u]

955. Exchange of Ammonioacetone (from[e] tourine) (EX_aact_tr_[u])
   Aminoacetone [d] ⇌ Aminoacetone [compartment u]

956. Exchange of Quinonoid Dihydrobiopterin (from[e] tourine) (EX_CE2705_tr_[u])
   7,8-Dihydrobiopterin [d] ⇌ 7,8-Dihydrobiopterin [compartment u]

957. Exchange of Sphinganine (from[e] tourine) (EX_sphgn_tr_[u])
   Sphinganine C18H40NO2 [d] ⇌ Sphinganine C18H40NO2 [compartment u]

958. Exchange of N(1)-Acetylspermidine (from[e] tourine) (EX_N1aspmd_tr_[u])
   N1-Acetylspermidine [d] ⇌ N1-Acetylspermidine [compartment u]

959. Exchange of Calcitriol (from[e] tourine) (EX_1a25dhvitd3_tr_[u])
   1-alpha,25-Dihydroxyvitamin D3 [d] ⇌ 1-alpha,25-Dihydroxyvitamin D3 [compartment u]

960. Exchange of Pristanic Acid (from[e] tourine) (EX_prist_tr_[u])
   Pristanic acid [d] ⇌ Pristanic acid [compartment u]

961. Exchange of 12,13-Hydroxyoctadec-9(Z)-Enoate (from[e] tourine) (EX_CE2049_tr_[u])
   12,13-hydroxyoctadec-9(Z)-enoate [d] ⇌ 12,13-hydroxyoctadec-9(Z)-enoate [compartment u]

962. Exchange of 9,10-Hydroxyoctadec-12(Z)-Enoate (from[e] tourine) (EX_CE2047_tr_[u])
   9,10-hydroxyoctadec-12(Z)-enoate [d] ⇌ 9,10-hydroxyoctadec-12(Z)-enoate [compartment u]

963. Exchange of D-Fructose 1,6-Bisphosphate (from[e] tourine) (EX_fdp_tr_[u])
   D-Fructose 1,6-bisphosphate [d] ⇌ D-Fructose 1,6-bisphosphate [compartment u]

964. Exchange of Cocaine (from[e] tourine) (EX_coke_tr_[u])
   Cocaine [d] ⇌ Cocaine [compartment u]

965. Exchange of 5-Amino-2-Oxopentanoic Acid (from[e] tourine) (EX_5a2opntn_tr_[u])
   5-Amino-2-oxopentanoate [d] ⇌ 5-Amino-2-oxopentanoate [compartment u]

966. Exchange of D-Arginine (from[e] tourine) (EX_arg_D_tr_[u])
   D-Arginine [d] ⇌ D-Arginine [compartment u]

967. Exchange of IDL_Hs (from[e] tourine) (EX_idl_hs_tr_[u])
   Intermediate Density Lipoprotein [d] ⇌ Intermediate Density Lipoprotein [compartment u]

968. Exchange of LDL_Hs (from[e] tourine) (EX_ldl_hs_tr_[u])
   Low Density Lipoprotein [d] ⇌ Low Density Lipoprotein [compartment u]

969. Exchange of HDL_Hs (from[e] tourine) (EX_hdl_hs_tr_[u])
   High Density Lipoprotein [d] ⇌ High Density Lipoprotein [compartment u]

970. Exchange of ApoB100 (from[e] tourine) (EX_HC00005_tr_[u])
   ApoB100 [d] ⇌ ApoB100 [compartment u]

971. Exchange of Apo C1 (from[e] tourine) (EX_HC00006_tr_[u])
   ApoC1 [d] ⇌ ApoC1 [compartment u]

972. Exchange of Apo C2 (from[e] tourine) (EX_HC00007_tr_[u])
   ApoC2 [d] ⇌ ApoC2 [compartment u]

973. Exchange of Apo C3 (from[e] tourine) (EX_HC00008_tr_[u])
   ApoC3 [d] ⇌ ApoC3 [compartment u]

974. Exchange of Apo E (from[e] tourine) (EX_HC00009_tr_[u])
   ApoE [d] ⇌ ApoE [compartment u]

975. Exchange of Dopamine 4-O-Sulfate (from[e] tourine) (EX_dopa4sf_tr_[u])
   Dopamine 4-O-Sulphate [d] ⇌ Dopamine 4-O-Sulphate [compartment u]

976. Exchange of Dopamine 4-O-Glucuronide (from[e] tourine) (EX_dopa4glcur_tr_[u])
   Dopamine-4-O-Glucuronide [d] ⇌ Dopamine-4-O-Glucuronide [compartment u]

977. Exchange of Dopamine 3-O-Glucuronide (from[e] tourine) (EX_dopa3glcur_tr_[u])
   Dopamine-3-O-Glucuronide [d] ⇌ Dopamine-3-O-Glucuronide [compartment u]

978. Exchange of 4-S-Glutathionyl-5, 6-Dihydroxyindoline (from[e] tourine) (EX_4glu56dihdind_tr_[u])
   4-S-Glutathionyl-5,6-Dihydroxyindoline [d] ⇌ 4-S-Glutathionyl-5,6-Dihydroxyindoline [compartment u]

979. Exchange of 5-S-Cysteinyldopamine (from[e] tourine) (EX_5cysdopa_tr_[u])
   5-S-Cysteinyldopamine [d] ⇌ 5-S-Cysteinyldopamine [compartment u]

980. Exchange of 5-S-Glutathionyl-Dopamine (from[e] tourine) (EX_CE5025_tr_[u])
   5-S-glutathionyl-dopamine [d] ⇌ 5-S-glutathionyl-dopamine [compartment u]

981. Exchange of 6, 7-Dihydroxy-1, 2, 3, 4-Tetrahydroisoquinoline (from[e] tourine) (EX_CE2172_tr_[u])
   6,7-dihydroxy-1,2,3,4-tetrahydroisoquinoline [d] ⇌ 6,7-dihydroxy-1,2,3,4-tetrahydroisoquinoline [compartment u]

982. Exchange of 6, 7-Dihydroxy-1, 2, 3, 4-Tetrahydroisoquinoline (from[e] tourine) (EX_CE5629_tr_[u])
   1,2-dehydrosalsolinol [d] ⇌ 1,2-dehydrosalsolinol [compartment u]

983. Exchange/Demand Reaction (from[e] tourine) (EX_gd3_hs_tr_[u])
   GD3 (homo sapiens) [d] ⇌ GD3 (homo sapiens) [compartment u]

984. Exchange/Demand Reaction (from[e] tourine) (EX_gluside_hs_tr_[u])
   Glucocerebroside (homo sapiens) [d] ⇌ Glucocerebroside (homo sapiens) [compartment u]

985. Exchange/Demand Reaction (from[e] tourine) (EX_gm3_hs_tr_[u])
   Ganglioside GM3 (homo sapiens) [d] ⇌ Ganglioside GM3 (homo sapiens) [compartment u]

986. Exchange of CMP-N-Acetyl-Beta-Neuraminate (from[e] tourine) (EX_cmpacna_tr_[u])
   CMP-N-acetylneuraminate [d] ⇌ CMP-N-acetylneuraminate [compartment u]

987. Exchange of Gd2 (from[e] tourine) (EX_gd2_hs_tr_[u])
   GD2 (homo sapiens) [d] ⇌ GD2 (homo sapiens) [compartment u]

988. Exchange of Gd1A (from[e] tourine) (EX_gd1a_hs_tr_[u])
   GD1a (homo sapiens) [d] ⇌ GD1a (homo sapiens) [compartment u]

989. Exchange of 3, 4-Dihydroxyphenylethanol (from[e] tourine) (EX_34dhpe(c)_[u])
   3,4-Dihydroxyphenylethanol [d] ⇌ 3,4-Dihydroxyphenylethanol [compartment u]

990. Exchange of 1-Phosphatidyl-1D-Myo-Inositol (from[e] tourine) (EX_pail_hs_tr_[u])
   Phosphatidylinositol (homo sapiens) [d] ⇌ Phosphatidylinositol (homo sapiens) [compartment u]

991. Exchange of (12S)-12-hydroxyheptadeca-5,8,10-trienoic acid (12S-HHT) (from[e] tourine) (EX_CE1243_tr_[u])
   12S-HHT [d] ⇌ 12S-HHT [compartment u]

992. Exchange of 5-S-Glutathionyl-L-Dopa (from[e] tourine) (EX_CE5026_tr_[u])
   5-S-glutathionyl-L-DOPA [d] ⇌ 5-S-glutathionyl-L-DOPA [compartment u]

993. Exchange of 5-S-Cysteinylglycine Dopa (from[e] tourine) (EX_5cysgly34dhphe_tr_[u])
   5-S-Cysteinylglycine Dopa [d] ⇌ 5-S-Cysteinylglycine Dopa [compartment u]

994. Exchange of 5-S-Cysteinyldopa (from[e] tourine) (EX_CE1261_tr_[u])
   5-S-Cysteinyldopa [d] ⇌ 5-S-Cysteinyldopa [compartment u]

995. Exchange of Galactosyl Glucosyl Ceramide (from[e] tourine) (EX_galgluside_hs_tr_[u])
   Galactosyl glucosyl ceramide [d] ⇌ Galactosyl glucosyl ceramide [compartment u]

996. Exchange of Gibberellin A1 (from[e] tourine) (EX_ga1_hs_tr_[u])
   GA1 (homo sapiens) [d] ⇌ GA1 (homo sapiens) [compartment u]

997. Exchange of Ganglioside Gm1 (from[e] tourine) (EX_gm1_hs_tr_[u])
   Ganglioside GM1 (homo sapiens) [d] ⇌ Ganglioside GM1 (homo sapiens) [compartment u]

998. Exchange of N-Acetyl-Beta-D-Galactosaminyl-(1->4)-[Alpha-N-Acetylneuraminosyl-(2->3)]-Beta-D-Galactosyl-Beta-D-Glucosyl-(1<->1)-Ceramide Anion (from[e] tourine) (EX_gm2_hs_tr_[u])
   Ganglioside GM2 (homo sapiens) [d] ⇌ Ganglioside GM2 (homo sapiens) [compartment u]

999. Exchange of Gm1B (from[e] tourine) (EX_gm1b_hs_tr_[u])
   GM1b (homo sapiens) [d] ⇌ GM1b (homo sapiens) [compartment u]

1000. Exchange of Gd1B (from[e] tourine) (EX_gd1b_hs_tr_[u])
   GD1b (homo sapiens) [d] ⇌ GD1b (homo sapiens) [compartment u]

1001. Exchange of Gt1B (from[e] tourine) (EX_gt1b_hs_tr_[u])
   GT1b (homo sapiens) [d] ⇌ GT1b (homo sapiens) [compartment u]

1002. Exchange of D-Glucose (from[e] tourine) (EX_glc_D_tr_[u])
   D-Glucose [d] ⇌ D-Glucose [compartment u]

1003. Exchange of D-Sorbitol (from[e] tourine) (EX_sbt_D_tr_[u])
   D-Sorbitol [d] ⇌ D-Sorbitol [compartment u]

1004. EX_12dhchol(e) (from[e] tourine) (EX_12dhchol_tr_[u])
   12-Dehydrocholic acid; 12-Oxodeoxycholic acid; 12oxo-3alpha,7alpha-Dihydroxy-5beta-cholan-24-oic acid [d] ⇌ 12-Dehydrocholic acid; 12-Oxodeoxycholic acid; 12oxo-3alpha,7alpha-Dihydroxy-5beta-cholan-24-oic acid [compartment u]

1005. EX_3dhcdchol(e) (from[e] tourine) (EX_3dhcdchol_tr_[u])
   3-Dehydrochenodeoxychollyc acid; 7oxo-3alpha-hydroxy-5beta-cholan-24-oic acid [d] ⇌ 3-Dehydrochenodeoxychollyc acid; 7oxo-3alpha-hydroxy-5beta-cholan-24-oic acid [compartment u]

1006. EX_3dhchol(e) (from[e] tourine) (EX_3dhchol_tr_[u])
   3-Dehydrocholic acid; 3oxo-7alpha,12alpha-Dihydroxy-5beta-cholan-24-oic acid [d] ⇌ 3-Dehydrocholic acid; 3oxo-7alpha,12alpha-Dihydroxy-5beta-cholan-24-oic acid [compartment u]

1007. EX_3dhdchol(e) (from[e] tourine) (EX_3dhdchol_tr_[u])
   3-dehydro-Deoxycholate [d] ⇌ 3-dehydro-Deoxycholate [compartment u]

1008. EX_3dhlchol(e) (from[e] tourine) (EX_3dhlchol_tr_[u])
   3-dehydro-Lithocholate [d] ⇌ 3-dehydro-Lithocholate [compartment u]

1009. EX_7dhcdchol(e) (from[e] tourine) (EX_7dhcdchol_tr_[u])
   7-Dehydrochenodeoxycholic acid; 7oxo-3alpha-hydroxy-5beta-cholan-24-oic acid [d] ⇌ 7-Dehydrochenodeoxycholic acid; 7oxo-3alpha-hydroxy-5beta-cholan-24-oic acid [compartment u]

1010. EX_7dhchol(e) (from[e] tourine) (EX_7dhchol_tr_[u])
   7-Dehydrocholic acid; 7-Oxodeoxycholic acid; 7oxo-3alpha,12alpha-Dihydroxy-5beta-cholan-24-oic acid [d] ⇌ 7-Dehydrocholic acid; 7-Oxodeoxycholic acid; 7oxo-3alpha,12alpha-Dihydroxy-5beta-cholan-24-oic acid [compartment u]

1011. EX_ca24g(e) (from[e] tourine) (EX_ca24g_tr_[u])
   Cholic acid-24glucuronide, CA-24G [d] ⇌ Cholic acid-24glucuronide, CA-24G [compartment u]

1012. EX_ca3s(e) (from[e] tourine) (EX_ca3s_tr_[u])
   Cholic acid 3-sulfate [d] ⇌ Cholic acid 3-sulfate [compartment u]

1013. EX_cdca24g(e) (from[e] tourine) (EX_cdca24g_tr_[u])
   Chenodeoxycholic acid-24glucuronide, CDCA-24G [d] ⇌ Chenodeoxycholic acid-24glucuronide, CDCA-24G [compartment u]

1014. EX_cdca3g(e) (from[e] tourine) (EX_cdca3g_tr_[u])
   Chenodeoxycholic acid-3glucuronide, CDCA-3G [d] ⇌ Chenodeoxycholic acid-3glucuronide, CDCA-3G [compartment u]

1015. EX_coprost(e) (from[e] tourine) (EX_coprost_tr_[u])
   Coprostanol [d] ⇌ Coprostanol [compartment u]

1016. EX_dca24g(e) (from[e] tourine) (EX_dca24g_tr_[u])
   Deoxycholic acid-24glucuronide, CDA-24G [d] ⇌ Deoxycholic acid-24glucuronide, CDA-24G [compartment u]

1017. EX_dca3g(e) (from[e] tourine) (EX_dca3g_tr_[u])
   Deoxycholic acid-3glucuronide, CDA-3G [d] ⇌ Deoxycholic acid-3glucuronide, CDA-3G [compartment u]

1018. EX_dca3s(e) (from[e] tourine) (EX_dca3s_tr_[u])
   Deoxycholic acid 3-sulfate [d] ⇌ Deoxycholic acid 3-sulfate [compartment u]

1019. EX_gca3s(e) (from[e] tourine) (EX_gca3s_tr_[u])
   Glycocholic acid 3-sulfate [d] ⇌ Glycocholic acid 3-sulfate [compartment u]

1020. EX_gcdca3s(e) (from[e] tourine) (EX_gcdca3s_tr_[u])
   Glycochenodeoxycholic acid 3-sulfate [d] ⇌ Glycochenodeoxycholic acid 3-sulfate [compartment u]

1021. EX_gdca3s(e) (from[e] tourine) (EX_gdca3s_tr_[u])
   Glycodeoxycholic acid 3-sulfate [d] ⇌ Glycodeoxycholic acid 3-sulfate [compartment u]

1022. EX_gudca3s(e) (from[e] tourine) (EX_gudca3s_tr_[u])
   Glycoursodeoxycholic acid 3-sulfate [d] ⇌ Glycoursodeoxycholic acid 3-sulfate [compartment u]

1023. EX_hca24g(e) (from[e] tourine) (EX_hca24g_tr_[u])
   Hyocholic acid-24glucuronide, HCA-24G [d] ⇌ Hyocholic acid-24glucuronide, HCA-24G [compartment u]

1024. EX_hca6g(e) (from[e] tourine) (EX_hca6g_tr_[u])
   Hyocholic acid-6glucuronide, HCA-6G [d] ⇌ Hyocholic acid-6glucuronide, HCA-6G [compartment u]

1025. EX_hyochol(e) (from[e] tourine) (EX_hyochol_tr_[u])
   Hyocholic acid; gamma-Muricholate [d] ⇌ Hyocholic acid; gamma-Muricholate [compartment u]

1026. EX_icdchol(e) (from[e] tourine) (EX_icdchol_tr_[u])
   Isochenodeoxycholic acid; 3beta,7alpha-Dihydroxy-5beta-cholanic acid [d] ⇌ Isochenodeoxycholic acid; 3beta,7alpha-Dihydroxy-5beta-cholanic acid [compartment u]

1027. EX_isochol(e) (from[e] tourine) (EX_isochol_tr_[u])
   Isochenodeoxycholic acid; 3beta,7alpha,12alpha-Trihydroxy-5beta-cholanic acid [d] ⇌ Isochenodeoxycholic acid; 3beta,7alpha,12alpha-Trihydroxy-5beta-cholanic acid [compartment u]

1028. EX_lca24g(e) (from[e] tourine) (EX_lca24g_tr_[u])
   Lithocholic acid-24glucuronide, CDCA-24G [d] ⇌ Lithocholic acid-24glucuronide, CDCA-24G [compartment u]

1029. EX_lca3g(e) (from[e] tourine) (EX_lca3g_tr_[u])
   Lithocholic acid-3glucuronide, CDCA-3G [d] ⇌ Lithocholic acid-3glucuronide, CDCA-3G [compartment u]

1030. EX_lca3s(e) (from[e] tourine) (EX_lca3s_tr_[u])
   Lithocholic acid 3-sulfate [d] ⇌ Lithocholic acid 3-sulfate [compartment u]

1031. EX_tca3s(e) (from[e] tourine) (EX_tca3s_tr_[u])
   Taurocholic acid 3-sulfate [d] ⇌ Taurocholic acid 3-sulfate [compartment u]

1032. EX_tcdca3s(e) (from[e] tourine) (EX_tcdca3s_tr_[u])
   Taurochenodeoxycholic acid 3-sulfate [d] ⇌ Taurochenodeoxycholic acid 3-sulfate [compartment u]

1033. EX_tdca3s(e) (from[e] tourine) (EX_tdca3s_tr_[u])
   Taurodeoxycholic acid 3-sulfate [d] ⇌ Taurodeoxycholic acid 3-sulfate [compartment u]

1034. EX_thyochol(e) (from[e] tourine) (EX_thyochol_tr_[u])
   Taurohyocholic acid; N-(3alpha,6alpha,7alpha-Trihydroxy-5beta-cholan-24-oyl)taurine [d] ⇌ Taurohyocholic acid; N-(3alpha,6alpha,7alpha-Trihydroxy-5beta-cholan-24-oyl)taurine [compartment u]

1035. EX_tudca3s(e) (from[e] tourine) (EX_tudca3s_tr_[u])
   Tauroursodeoxycholic acid 3-sulfate [d] ⇌ Tauroursodeoxycholic acid 3-sulfate [compartment u]

1036. EX_uchol(e) (from[e] tourine) (EX_uchol_tr_[u])
   Ursocholic acid; 3alpha,7beta,12alpha-Trihydroxy-5beta-cholan-24-oic acid; 3alpha,7beta,12alpha-Trihydroxy-5beta-cholanic acid; 7beta-Hydroxyisocholic acid; 7-Epicholic acid [d] ⇌ Ursocholic acid; 3alpha,7beta,12alpha-Trihydroxy-5beta-cholan-24-oic acid; 3alpha,7beta,12alpha-Trihydroxy-5beta-cholanic acid; 7beta-Hydroxyisocholic acid; 7-Epicholic acid [compartment u]

1037. EX_udca3s(e) (from[e] tourine) (EX_udca3s_tr_[u])
   Ursodeoxycholic acid 3-sulfate [d] ⇌ Ursodeoxycholic acid 3-sulfate [compartment u]

1038. EX_caproic[e] (from[e] tourine) (EX_caproic_tr_[u])
   Caproic Acid [d] ⇌ Caproic Acid [compartment u]

1039. EX_1a25dhvitd2(e) (from[e] tourine) (EX_1a25dhvitd2_tr_[u])
   1-alpha,25-Dihydroxyvitamin D2 [d] ⇌ 1-alpha,25-Dihydroxyvitamin D2 [compartment u]

1040. EX_C13856[e] (from[e] tourine) (EX_C13856_tr_[u])
   2-Arachidonoylglycerol [d] ⇌ 2-Arachidonoylglycerol [compartment u]

1041. EX_M01111[e] (from[e] tourine) (EX_M01111_tr_[u])
   5-L-Gamma-Glutamyl Amino Acid [d] ⇌ 5-L-Gamma-Glutamyl Amino Acid [compartment u]

1042. EX_M01966[e] (from[e] tourine) (EX_M01966_tr_[u])
   D-Glucose 1,6-Bisphosphate [d] ⇌ D-Glucose 1,6-Bisphosphate [compartment u]

1043. EX_M01989[e] (from[e] tourine) (EX_M01989_tr_[u])
   Glycodeoxycholic Acid [d] ⇌ Glycodeoxycholic Acid [compartment u]

1044. EX_dolichol_L[e] (from[e] tourine) (EX_dolichol_L_tr_[u])
   Dolichol, human liver homolog [d] ⇌ Dolichol, human liver homolog [compartment u]